One subsystem of KBase model GCF_000021045.1, a genome-scale metabolic model of Azotobacter vinelandii DJ: 18 reactions and 28 genes.
The model file names no subsystems; reactions are grouped by the subsystem or pathway that their identifiers have in BiGG, VMH, KEGG or MetaCyc, so a group may be only a fragment of its pathway.

1. (R)-Glycerate:NAD+ oxidoreductase, EC 1.1.1.60
   NAD + Glycerate <=> NADH + H+ + Tartronate semialdehyde  (cytosol)
   Genes: AVIN_RS19795

2. hydroxypyruvate aldose-ketose-isomerase, EC 5.3.1.22
   Hydroxypyruvate <=> Tartronate semialdehyde  (cytosol)
   Genes: AVIN_RS19790 and AVIN_RS09095 and AVIN_RS14370

3. (R)-Glycerate:NADP+ oxidoreductase, EC 1.1.1.60
   NADP + Glycerate <=> NADPH + H+ + Tartronate semialdehyde  (cytosol)
   Genes: AVIN_RS19795

4. isocitrate glyoxylate-lyase (succinate-forming), EC 4.1.3.1
   Isocitrate <=> Succinate + Glyoxalate  (cytosol)
   Genes: AVIN_RS12975

5. Glycolate:NADP+ oxidoreductase, EC 1.1.1.26, 1.1.1.79
   NADP + Glycolate <=> NADPH + Glyoxalate + H+  (cytosol)
   Genes: AVIN_RS13965

6. Glycolate:NAD+ oxidoreductase, EC 1.1.1.26, 1.1.1.29, 1.1.99.14
   NAD + Glycolate <=> NADH + Glyoxalate + H+  (cytosol)
   Genes: AVIN_RS13965

7. aldehyde dehydrogenase (glyoxylate, NAD)
   H2O + NAD + Glyoxalate <=> NADH + 2 H+ + Oxalate  (cytosol)
   Genes: AVIN_RS08440 and AVIN_RS03715 and AVIN_RS21965

8. glyoxylate carboxy-lyase (dimerizing; tartronate-semialdehyde-forming), EC 4.1.1.47
   2 Glyoxalate + H+ => CO2 + Tartronate semialdehyde  (cytosol)
   Genes: AVIN_RS19715 and AVIN_RS19785

9. 4-hydroxy-2-oxoglutarate glyoxylate-lyase (pyruvate-forming), EC 4.1.3.16, 4.1.3.42
   4-Hydroxy-2-oxoglutarate <=> Pyruvate + Glyoxalate  (cytosol)
   Genes: AVIN_RS15600 and AVIN_RS07200 and AVIN_RS12445

10. (R,R)-tartrate hydro-lyase (oxaloacetate-forming), EC 4.2.1.32
   Tartrate => H2O + Oxaloacetate  (cytosol)
   Genes: AVIN_RS14255 or AVIN_RS14260

11. glycolaldehyde:NAD+ oxidoreductase, EC 1.2.1.21
   H2O + NAD + Glycolaldehyde => NADH + 2 H+ + Glycolate  (cytosol)
   Genes: AVIN_RS04230

12. Glycolate:oxygen 2-oxidoreductase, EC 1.1.3.15
   O2 + Glycolate => H2O2 + Glyoxalate  (cytosol)
   Genes: AVIN_RS19755

13. (R)-3-Hydroxybutanoyl-CoA:NADP+ oxidoreductase, EC 1.1.1.36
   NADP + (R)-3-Hydroxybutanoyl-CoA <=> NADPH + H+ + Acetoacetyl-CoA  (cytosol)
   Genes: AVIN_RS10810

14. hydrogen-peroxide:hydrogen-peroxide oxidoreductase, EC 1.11.1.21, 1.11.1.6
   2 H2O2 => 2 H2O + O2  (cytosol)
   Genes: AVIN_RS02735 and AVIN_RS21915

15. 10-Formyltetrahydrofolate amidohydrolase, EC 3.5.1.10
   H2O + 10-Formyltetrahydrofolate => Formate + H+ + Tetrahydrofolate  (cytosol)
   Genes: AVIN_RS17435

16. Formate:NAD+ oxidoreductase, EC 1.17.1.9, 1.2.1.2
   NAD + Formate => NADH + CO2  (cytosol)
   Genes: AVIN_RS01830 or AVIN_RS01840 or AVIN_RS01835 or AVIN_RS01825

17. L-Glutamate:ferredoxin oxidoreductase (transaminating), EC 1.4.7.1
   2 L-Glutamate + 2 Oxidizedferredoxin <=> 2-Oxoglutarate + L-Glutamine + 2 H+ + 2 Reducedferredoxin  (cytosol)
   Genes: AVIN_RS11760

18. 2-Phosphoglycolate phosphohydrolase, EC 3.1.3.18
   H2O + 2-Phosphoglycolate => Phosphate + Glycolate  (cytosol)
   Genes: AVIN_RS21300

Subsystem: Glyoxylate and dicarboxylate metabolism